Drug metabolism - other enzymes in Lachnospiraceae bacterium TF01-11 / [Clostridium] sp. CAG:122 (metagenomic species pangenome msp_0175)
Subsystem of Gut microbiome atlas model msp_0175, a genome-scale metabolic model of Lachnospiraceae bacterium TF01-11 / [Clostridium] sp. CAG:122 (metagenomic species pangenome msp_0175). It holds 12 reactions.
The model file names no subsystems; reactions are grouped by the subsystem or pathway that their identifiers have in BiGG, VMH, KEGG or MetaCyc, so a group may be only a fragment of its pathway.

1. 5'-deoxy-5-fluorocytidine aminohydrolase (rxn11749), EC 3.5.4.5
   NH3 + Doxifluridine → H2O + H+ + 5'-Deoxy-5-fluorocytidine  (cytosol)

2. 5,6-dihydro-5-fluorouracil amidohydrolase (rxn11755), EC 3.5.2.2
   H2O + 5-Fluorodihydrouracil → H+ + 2-Fluoro-3-ureidopropionic acid  (cytosol)

3. 5-fluorouridine:phosphate alpha-D-ribosyltransferase (rxn11757), EC 2.4.2.3
   Ribose 1-phosphate + 5-FU ⇌ Phosphate + H+ + 5-Fluorouridine  (cytosol)

4. ATP:5-fluorouridine 5'-phosphotransferase (rxn11760), EC 2.7.1.48
   ATP + 5-Fluorouridine ⇌ ADP + 5-Fluorouridine monophosphate  (cytosol)

5. 5-fluorouridine monophosphate:diphosphate (rxn11759), EC 2.4.2.10
   PRPP + 5-FU → PPi + 5-Fluorouridine monophosphate  (cytosol)

6. ATP:5-fluorodeoxyuridine 5'-phosphotransferase (rxn11761), EC 2.7.1.21
   ATP + Floxuridine → ADP + 5-Fluorodeoxyuridine monophosphate  (cytosol)

7. 6-thioinosine 5'-monophosphate:diphosphate (rxn11765), EC 2.4.2.8
   PRPP + Mercaptopurine ⇌ PPi + 6-Thioinosine 5'-monophosphate  (cytosol)

8. 6-thioinosine 5'-monophosphate:NAD+ oxidoreductase (rxn11768), EC 1.1.1.205
   H2O + NAD + 6-Thioinosine 5'-monophosphate ⇌ NADH + H+ + 6-Thioxanthine 5'-monophosphate  (cytosol)

9. 6-methylthiopurine 5'-monophosphate ribonucleotide:diphosphate (rxn11766), EC 2.4.2.8
   PRPP + 6-Methylmercaptopurine → PPi + 6-Methylthioinosine-5'-monophosphate  (cytosol)

10. 6-thioguanosine monophosphate:diphosphate (rxn11773), EC 2.4.2.8
   PRPP + Thioguanine ⇌ PPi + 6-Thioguanosine monophosphate  (cytosol)

11. 6-thioxanthine 5'-monophosphate:L-glutamine amido-ligase (rxn11772), EC 6.3.5.2
   PPi + AMP + L-Glutamate + H+ + 6-Thioguanosine monophosphate → H2O + ATP + L-Glutamine + 6-Thioxanthine 5'-monophosphate  (cytosol)

12. SN38 glucuronide glucuronosohydrolase (rxn11788), EC 3.2.1.31
   H2O + SN-38G → Glucuronate + SN-38  (cytosol)